Glycerolipid metabolism in an organism or community that the file does not name
Subsystem of Model Exported from COBRA Toolbox (gibbslab/GSMs), a genome-scale metabolic model of an organism or community that the file does not name. It holds 20 reactions and 72 genes.
The model file names no subsystems; reactions are grouped by the subsystem or pathway that their identifiers have in BiGG, VMH, KEGG or MetaCyc, so a group may be only a fragment of its pathway.

1. ATP:glycerone phosphotransferase
   ATP + Glycerone → ADP + Glycerone phosphate  (cytosol)
   Genes: 102592901

2. Glycerol:NAD+ oxidoreductase
   NAD+ + Glycerol ⇌ NADH + H+ + D_Glyceraldehyde  (cytosol)
   Genes: 102596820 and 107058339

3. Glycerol:NADP+ oxidoreductase
   NADP+ + Glycerol ⇌ H+ + NADPH + D_Glyceraldehyde  (cytosol)
   Genes: 102596820 and 107058339

4. D-Glyceraldehyde:NAD+ oxidoreductase
   H2O + NAD+ + D_Glyceraldehyde ⇌ NADH + H+ + D_Glycerate  (cytosol)
   Genes: (102591315 and 102591095 and 102587253 and 102601322 and 102588058 and 102597448 and 102594797 and 102596127) or 102598345

5. Glycerol-ester acylhydrolase
   H2O + 1_Acylglycerol → Glycerol + Fatty acid  (cytosol)
   Genes: 102605828 and 102604485 and 102603498 and 102605394 and 102592158 and 102601693 and 107061600

6. ATP:glycerol 3-phosphotransferase
   ATP + Glycerol → ADP + sn_Glycerol 3_phosphate  (cytosol)
   Genes: 102583803

7. acyl-CoA:sn-glycerol-3-phosphate 1-O-acyltransferase
   Acyl_CoA + sn_Glycerol 3_phosphate → CoA + 1_Acyl_sn_glycerol 3_phosphate  (cytosol)
   Genes: 102582761 or (102587238 and 102604036) or (102586407 and 102604721 and 102598882 and 102588361 and 102587518 and 102603688)

8. 1-acylglycerol-3-phosphate O-acyltransferase
   Acyl_CoA + 1_Acyl_sn_glycerol 3_phosphate → CoA + Phosphatidate  (cytosol)
   Genes: 102588112 or (102595519 and 102595647) or (102606352 and 102586748 and 102596518) or (102591458 and 102584519 and 102596950) or (102603740 and 102582532)

9. 1,2-Diacyl-sn-glycerol 3-phosphate phosphohydrolase
   H2O + Phosphatidate → Orthophosphate + 1,2_Diacyl_sn_glycerol  (cytosol)
   Genes: 102594429 and 102602094 and 102601963

10. 2,3-Dehydroacyl-CoA:2-acylglycerol O-acyltransferase
   1_Acylglycerol + 2,3_Dehydroacyl_CoA ⇌ CoA + 1,2_Diacyl_sn_glycerol  (cytosol)
   Genes: 102582278

11. Phospholipid:1,2-diacyl-sn-glycerol O-acyltransferase
   1,2_Diacyl_sn_glycerol + Phospholipid ⇌ Lysophospholipid + Triacylglycerol  (cytosol)
   Genes: 102597924 and 102586946 and 102606040 and 102597079 and 102590232

12. Triacylglycerol acylhydrolase
   H2O + Triacylglycerol → Fatty acid + 1,2_Diacyl_sn_glycerol  (cytosol)
   Genes: 102603740 and 102582532

13. ATP:1,2-diacylglycerol 3-phosphotransferase
   ATP + 1,2_Diacyl_sn_glycerol → ADP + Phosphatidate  (cytosol)
   Genes: 102603370 and 102603545 and 102598468 and 102583818 and 102589803 and 102590752 and 102588823 and 102594332

14. rxn06145
   Acyl_CoA + 1,2_Diacyl_sn_glycerol → CoA + Triacylglycerol  (cytosol)
   Genes: 102593515 and 102592250

15. 1,2-Diacyl-sn-glycerol acylhydrolase
   H2O + 1,2_Diacyl_sn_glycerol → 1_Acylglycerol + Fatty acid  (cytosol)
   Genes: 102603740 and 102582532

16. Acyl-CoA:2-acylglycerol O-acyltransferase
   Acyl_CoA + 1_Acylglycerol → CoA + 1,2_Diacyl_sn_glycerol  (cytosol)
   Genes: 102582278

17. UDP-sulfoquinovose:diacylglycerol alpha-D-sulfoquinovosyltransferase
   1,2_Diacyl_sn_glycerol + UDP_6_sulfoquinovose → UDP + Sulfoquinovosyldiacylglycerol  (cytosol)
   Genes: 102582787 and 102604925

18. UDPgalactose:1,2-diacylglycerol 3-beta-D-galactosyltransferase
   UDP_D_galactose + 1,2_Diacyl_sn_glycerol → UDP + 1,2_Diacyl_3_beta_D_galactosyl_sn_glycerol  (cytosol)
   Genes: 102578822 and 102588275 and 102600922 and 102600797

19. rxn06700
   UDP_alpha_D_galactose + 1,2_Diacyl_3_beta_D_galactosyl_sn_glycerol → UDP + Digalactosyl_diacylglycerol  (cytosol)
   Genes: 102580118 and 102578535 and 102585986 and 102578378

20. Digalactosyl-diacylglycerol galactohydrolase
   H2O + Digalactosyl_diacylglycerol → D_Galactose + 1,2_Diacyl_3_beta_D_galactosyl_sn_glycerol  (cytosol)
   Genes: 102582623 and 102601840 and 102601663